Model Exported from COBRA Toolbox (emilpaulitz/PCM): Glyoxylate and dicarboxylate metabolism
Organism: an organism or community that the file does not name
13 reactions and 5 genes.

1. hydrogen-peroxide:hydrogen-peroxide oxidoreductase (R00009), EC 1.11.1.21, 1.11.1.6
   2 Hydrogen peroxide + 0.447825 prot_standard -> 2 H2O, water + O2, oxygen  (chloroplast)
   Note: Imported from aragem model, gpr from Uniprot

2. acetyl-CoA:oxaloacetate C-acetyltransferase (thioester-hydrolysing) (R00351), EC 2.3.3.1, 2.3.3.3, 2.3.3.5, 2.3.3.16
   H2O, water + [FA0705] CoA 2:0 [Acetyl coenzyme A] + Oxaloacetate + 0.447825 prot_standard -> H+, proton + Citrate + CoA  (chloroplast)

3. L-glutamate:ferredoxin oxidoreductase (transaminating) (R00021_EXP_1), EC 1.4.7.1
   alpha-Ketoglutarate, 2-Oxoglutarate + Glutamine + 2 H+, proton + 2 Reduced ferredoxin + 0.30047 prot_G00615 -> 2 Glutamate + 2 Oxidized ferredoxin  (chloroplast)
   Genes: ATBay_0_2G40510

4. L-glutamate:ferredoxin oxidoreductase (transaminating) (R00021_EXP_2), EC 1.4.7.1
   alpha-Ketoglutarate, 2-Oxoglutarate + Glutamine + 2 H+, proton + 2 Reduced ferredoxin + 0.298901 prot_G01325 -> 2 Glutamate + 2 Oxidized ferredoxin  (chloroplast)
   Genes: ATBay_0_5G13020

5. L-glutamate:ferredoxin oxidoreductase (transaminating) (R00021_EXP_3), EC 1.4.7.1
   alpha-Ketoglutarate, 2-Oxoglutarate + Glutamine + 2 H+, proton + 2 Reduced ferredoxin + 0.40953 prot_G01443 -> 2 Glutamate + 2 Oxidized ferredoxin  (chloroplast)
   Genes: ATBay_0_5G52120

6. citrate hydro-lyase (cis-aconitate-forming) (R01325), EC 4.2.1.3
   Citrate + 4.73108 prot_G00594 -> H2O, water + cis-Aconitate  (chloroplast)
   Genes: ATBay_0_2G13600

7. 10-formyltetrahydrofolate amidohydrolase (R00944), EC 3.5.1.10
   H2O, water + 10-Formyltetrahydrofolate + 0.447825 prot_standard -> Formate + H+, proton + 5,6,7,8-Tetrahydrofolate  (chloroplast)
   Note: Evidence and GPR from Uniprot or BRENDA

8. citrate hydro-lyase (cis-aconitate-forming) (reversible) (R01325_REV), EC 4.2.1.3
   H2O, water + cis-Aconitate + 4.82206 prot_G00594 -> Citrate  (chloroplast)
   Genes: ATBay_0_2G13600

9. isocitrate hydro-lyase (cis-aconitate-forming) (reversible) (R01900_REV), EC 4.2.1.3
   H2O, water + cis-Aconitate + 4.82206 prot_G00594 -> Isocitrate  (chloroplast)
   Genes: ATBay_0_2G13600

10. isocitrate hydro-lyase (cis-aconitate-forming) (R01900), EC 4.2.1.3
   Isocitrate + 22.7952 prot_G00594 -> H2O, water + cis-Aconitate  (chloroplast)
   Genes: ATBay_0_2G13600

11. Acetate:CoA ligase (AMP-forming) (R00235), EC 6.2.1.1
   Acetate + Adenosine 5-triphosphate + CoA + 0.447825 prot_standard -> Adenosine 5-monophosphate + Diphosphate, Pyrophosphate + [FA0705] CoA 2:0 [Acetyl coenzyme A]  (chloroplast)

12. D-glycerate:NAD+ 2-oxidoreductase (R01388), EC 1.1.1.26, 1.1.1.29, 1.1.1.81
   NADH + Hydroxypyruvate + 0.447825 prot_standard -> Glycerate + NAD+  (chloroplast)
   Note: Imported from aragem model, gpr from Uniprot

13. D-glycerate:NADP+ 2-oxidoreductase (R01392), EC 1.1.1.79, 1.1.1.81
   NADPH + Hydroxypyruvate + 0.161457 prot_F4I907 -> NADP+ + Glycerate  (chloroplast)
   Genes: At1g17650
   Note: Imported from aragem model, gpr from Uniprot

Genes: ATBay_0_2G40510, ATBay_0_5G13020, ATBay_0_5G52120, ATBay_0_2G13600, At1g17650